SRR9220565.asm1 (Gibbons-Lab/2021_microbiome_course_data): genome-scale metabolic model of an organism or community that the file does not name
File SRR9220565.asm1.xml.gz in the GitHub repository Gibbons-Lab/2021_microbiome_course_data.
Description: This model was built with CarveMe version 1.5.1

The model has 3973 reactions, 2182 metabolites and 1592 genes. Metabolites by compartment: cytosol 1258, periplasm 472, extracellular space 452.
The model file names no subsystems; reactions are grouped by the subsystem or pathway that their identifiers have in BiGG, VMH, KEGG or MetaCyc, so a group may be only a fragment of its pathway.

Subsystems (reactions, genes):
- Exchange and demand reactions: 447, 0
- Transport, Inner Membrane: 405, 337
- Transport, Outer Membrane Porin: 285, 13
- Transport: 222, 251
- Alternate Carbon Metabolism: 217, 254
- Glycerophospholipid metabolism: 161, 29
- Cofactor and Prosthetic Group Biosynthesis: 160, 180
- Nucleotide Salvage Pathway: 150, 125
- Fatty Acid Metabolism: 141, 19
- Inorganic Ion Transport and Metabolism: 105, 115
- PHAs Metabolism: 96, 4
- Transport, Outer Membrane: 88, 28
- Transport, extracellular: 63, 76
- Oxidative Phosphorylation: 60, 116
- Arginine and proline metabolism: 58, 53
- Membrane Lipid Metabolism: 57, 25
- Reactions with no subsystem: 55, 49
- Cell Envelope Biosynthesis: 53, 40
- Nucleotide Metabolism: 47, 18
- Amino Acid Metabolism: 44, 20
- Murein Recycling: 38, 46
- Glycolysis / Gluconeogenesis: 32, 60
- Purine and Pyrimidine Biosynthesis: 31, 35
- Methionine Metabolism: 30, 27
- Nitrogen metabolism: 26, 33
- Tyrosine, Tryptophan, and Phenylalanine Metabolism: 25, 37
- Valine, leucine, and isoleucine metabolism: 23, 32
- Transport, ABC system: 23, 27
- Cofactor and Prosthetic Group Metabolism: 22, 28
- Cysteine Metabolism: 20, 38
- Pyruvate metabolism: 20, 42
- Alternate Carbon and Nitrogen source, Amines and Polyamines Metabolism: 20, 14
- Citric Acid Cycle: 19, 42
- Threonine and Lysine Metabolism: 19, 32
- Transport, solvent extrusion: 19, 10
- Amino acids and related molecules: 18, 19
- Glycine and Serine Metabolism: 17, 30
- Folate Metabolism: 17, 21
- Murein Biosynthesis: 16, 20
- Carbohydrates and related molecules: 16, 13
- Butanoate metabolism: 15, 22
- Pentose phosphate pathway: 15, 28
- Alternate Carbon and Nitrogen source, Dipeptide Metabolism: 14, 2
- Starch and sucrose metabolism: 14, 14
- ATP-driven transport: 13, 17
- Histidine metabolism: 13, 14
- Valine, leucine and isoleucine degradation: 12, 18
- Energy Production and Conversion: 11, 9
- Purine metabolism: 11, 10
- Lysine metabolism: 11, 11
- Xenobiotic tolerance: 11, 4
- Aromatic Compounds Degradation, Toluene Pathway: 10, 1
- Carbohydrate Metabolism: 10, 8
- Lipids: 10, 12
- Alanine and Aspartate Metabolism: 10, 19
- Alternate Carbon and Nitrogen source, D Amino acids Metabolism: 9, 2
- 4 hydroxyphenylacetate catabolism: 9, 6
- Pyrimidine metabolism: 9, 8
- Glutamate metabolism: 9, 20
- Fructose and mannose metabolism: 8, 13
- Methylglyoxal Metabolism: 8, 18
- Glycine, serine and threonine metabolism: 8, 16
- Vitamins and Cofactor Biosynthesis: 8, 6
- Lipid Metabolism: 8, 7
- Phenylalanine, tyrosine and tryptophan biosynthesis: 8, 8
- Aromatic Compound degradation: 8, 7
- Phosphate and sulfur: 8, 3
- Anaplerotic Reactions: 8, 11
- Metabolite Repair: 8, 2
- Central Metabolism: 7, 13
- Fatty Acid Degradation: 7, 10
- Nucleotides: 7, 7
- Secondary transporters: 7, 10
- Fatty acid activation: 7, 7
- Iron uptake and metabolism: 7, 8
- Glyoxylate Metabolism: 6, 11
- Heavy Metal Tolerance: 6, 3
- Terpenoid backbone biosynthesis: 6, 4
- NAD Metabolism: 6, 6
- Polyprenyl Metabolism: 6, 4
- Nucleotides and nucleic acids: 5, 5
- Propanoate metabolism: 5, 3
- Redox Metabolism: 5, 9
- Tryptophan metabolism: 5, 8
- Alternate Carbon and Nitrogen source, Nucleotide Metabolism: 5, 2
- PEP-dependent transporter: 5, 12
- Galactose metabolism: 5, 4
- Energy Metabolism: 5, 13
- Membrane bioenergetics: 5, 16
- Glyoxylate and dicarboxylate metabolism: 5, 12
- Folate biosynthesis: 5, 5
- Pyrimidine catabolism: 5, 3
- Glycolysis: 4, 3
- Aromatic Acid Breakdown: 4, 7
- Lysine biosynthesis: 4, 2
- Selenoamino acid metabolism: 4, 6
- TCA cycle: 4, 7
- Sulfur metabolism: 4, 5
- Fatty acid synthesis: 4, 8
- Xylan Metabolism: 4, 1
- penicillin breakdown: 3, 4
- Riboflavin metabolism: 3, 8
- Phosphonate and phosphinate metabolism: 3, 1
- Purine metabolism (De novo): 3, 4
- Glycerolipid metabolism: 3, 10
- Vitamin B12 and protoheme metabolism: 3, 2
- Nicotinate and nicotinamide metabolism: 3, 2
- Cell Envelope Biosynthesis, Cellulose Metabolism: 3, 5
- Lysine degradation: 3, 4
- One carbon pool by folate: 3, 5
- Oxidoreduction of electron transfer metabolites: 3, 5
- Alternate Carbon source: 3, 4
- Glutathione metabolism: 3, 4
- Respiratory chain: 3, 11
- Inorganic polyphosphates metabolism: 3, 2
- Channel-type facilitator: 3, 9
- Cell Wall/Membrane/Envelope Metabolism: 3, 3
- Phenylalanine metabolism: 3, 7
- Alternate Carbon: 2, 2
- Pantothenate and CoA biosynthesis: 2, 2
- Ubiquinone and other terpenoid-quinone biosynthesis: 2, 2
- Thiamine metabolism: 2, 2
- Coenzymes and prosthetic groups: 2, 2
- Stickland Reaction: 2, 2
- beta-Alanine metabolism: 2, 2
- Alternate Carbon and Nitrogen source, Ectoine Metabolism: 2, 2
- ROS Detoxification: 2, 4
- Glycerolipid Synthesis: 2, 2
- Other Amino Acid Metabolism: 2, 2
- Sulfite metabolism: 2, 4
- Phenylacetyl-CoA pathway: 2, 5
- Putative Transporters: 2, 2
- Glucan Metabolism: 2, 1
- Tyrosine metabolism: 2, 2
- Transport of unknown mechanism: 2, 1
- Mannitol Metabolism: 2, 1
- Nitrite metabolism: 2, 2
- Biomass and maintenance functions: 2, 2
- Gluconeogenesis: 2, 4
- Aminosugar metabolism: 2, 4
- Alanine, aspartate and glutamate metabolism: 1, 2
- Aromatic Compounds Degradation, B Ketoadipate pathway: 1, 2
- Benzoate degradation: 1, 2
- Urea cycle and metabolism of amino groups: 1, 1
- Cofactor and Prosthetic Group Biosynthesis, Thiamine Metabolism: 1, 0
- PHB byosynthesis: 1, 1
- Aminosugars metabolism: 1, 1
- Amino acid metabolism: Valine, Leucine and Isoleucine biosynthesis: 1, 3
- Alternate Carbon, Butanediol Metabolism: 1, 2
- Vitamins & Cofactor Biosynthesis: 1, 0
- IMP Biosynthesis: 1, 2
- Ubiquinone Biosynthesis: 1, 1
- Cofactor and Prosthetic Group Biosynthesis, Pantothenate and CoA Biosynthesis: 1, 1
- Urea cycle/amino group metabolism: 1, 1
- ARG transport: 1, 1
- Carbon metabolism: 1, 2
- UTP/CTP de novo Synthesis: 1, 1
- Alternate Carbon, Ascorbate and Aldarate Metabolism: 1, 1
- Methionine Salvage: 1, 0
- Methane metabolism: 1, 10
- Photosynthesis: 1, 2
- Cholesterol metabolism: 1, 3
- Calvin cycle/Pentose phosphate pathway: 1, 1
- Hydrogen production: 1, 2
- Teichoic acid biosynthesis: 1, 1
- Citrate cycle (TCA cycle): 1, 1
- Fatty acid elongation: 1, 8
- Laminarine Metabolism: 1, 1
- Cofactor and Prosthetic Group Biosynthesis, Terpenoid backbone biosynthesis: 1, 1
- Inositol phosphate metabolism: 1, 1
- 1 2 Propanediol Catabolism: 1, 2
- Inositol Metabolism: 1, 1
- Cofactor biosynthesis: Folate biosynthesis: 1, 1
- Other: 1, 0
- NO3 transport: 1, 1
- Porphyrin and chlorophyll metabolism: 1, 1
- Aromatic Compounds Degradation, Phenylacetyl CoA Catabolom: 1, 1
- Pyruvate metabolism/TCA Reactions: 1, 1
- Glyoxylate Biosynthesis: 1, 0
- Aromatic Compounds Degradation, Homogentisate pathway: 1, 0
- Phosphonate and phosphate metabolism: 1, 2
- CoA Biosynthesis: 1, 1
- Translation: 1, 2
- Vitamin B6 metabolism: 1, 2
- Raffinose Metabolism: 1, 0
- siderophore biosynthesis: 1, 1
- superoxide radicals degradation: 1, 1
- FUM transport: 1, 1
- Sulfur Cysteine and methionine metabolism: 1, 1
- UREA CYCLE: 1, 1

Biomass reaction Biomass reaction: 0.000223 10-Formyltetrahydrofolate + 0.513689 L-Alanine + 0.000223 S-Adenosyl-L-methionine + 0.295792 L-Arginine + 0.241055 L-Asparagine + 0.241055 L-Aspartate + 54.1248 ATP + 0.005205 Calcium + 0.005205 Chloride + 0.000576 Coenzyme A + 0.0001 Co2+ + 0.133508 CTP + 0.000709 Copper + 0.09158 L-Cysteine + 0.026166 DATP + 0.027017 DCTP + 0.027017 DGTP + 0.026166 DTTP + 0.000223 Flavin adenine dinucleotide oxidized + 0.006715 Fe2+ + 0.007808 Iron (Fe3+) + 0.26316 L-Glutamine + 0.26316 L-Glutamate + 0.612638 Glycine + 0.215096 GTP + 48.6015 H2O + 0.094738 L-Histidine + 0.290529 L-Isoleucine + 0.195193 Potassium + 0.450531 L-Leucine + 0.343161 L-Lysine + 0.153686 L-Methionine + 0.008675 Magnesium + 0.000223 5,10-Methylenetetrahydrofolate + 0.000691 Manganese + 0.0001 Menaquinol 8 + 0.001831 Nicotinamide adenine dinucleotide + 0.000447 Nicotinamide adenine dinucleotide phosphate + 0.185265 L-Phenylalanine + 0.221055 L-Proline + 0.000223 Pyridoxal 5'-phosphate + 0.000223 Riboflavin C17H20N4O6 + 0.215792 L-Serine + 0.004338 Sulfate + 0.000223 5,6,7,8-Tetrahydrofolate + 0.000223 Thiamine diphosphate + 0.253687 L-Threonine + 0.056843 L-Tryptophan + 0.137896 L-Tyrosine + 0.1 Undecaprenyl-diphospho-N-acetylmuramoyl-(N-acetylglucosamine)-L-ala-D-glu-meso-2,6-diaminopimeloyl-D-ala-D-ala + 0.144104 UTP + 0.423162 L-Valine + 0.000341 Zinc => 53.95 ADP + 53.95 H+ + 53.9457 Phosphate + 0.773903 Diphosphate